# beta-Alanine metabolism - Pseudomonas putida HB3267
KEGG pathway ppuh00410
Organism: Pseudomonas putida HB3267 (Prokaryotes > Bacteria > other Gammaproteobacteria > Pseudomonas)
Genes are placed on KEGG's reference pathway by orthology. The organism may not use every step.
Class: Metabolism > Metabolism of other amino acids

Pyrimidine degradation, uracil => beta-alanine, thymine => 3-aminoisobutanoate (module M00046, complete in this genome)
1. Uracil <=> 5,6-Dihydrouracil. 5,6-Dihydrouracil + NAD+ <=> Uracil + NADH + H+ (R00977, EC 1.3.1.1). Catalysed by dihydropyrimidine dehydrogenase (NAD+) subunit PreT: B479_17140; dihydropyrimidine dehydrogenase (NAD+) subunit PreA: B479_17145.
2. 5,6-Dihydrouracil <=> 3-Ureidopropionate. 5,6-Dihydrouracil + H2O <=> 3-Ureidopropionate (R02269, EC 3.5.2.2). Catalysed by dihydropyrimidinase: B479_17135.
3. 3-Ureidopropionate <=> beta-Alanine. 3-Ureidopropionate + H2O <=> beta-Alanine + CO2 + Ammonia (R00905, EC 3.5.1.6). Catalysed by beta-ureidopropionase / N-carbamoyl-L-amino-acid hydrolase: B479_17125, B479_10860.
4. New starting compound: Thymine => (R)-5,6-Dihydrothymine. (R)-5,6-Dihydrothymine + NAD+ <=> Thymine + NADH + H+ (R11026, EC 1.3.1.1). Catalysed by dihydropyrimidine dehydrogenase (NAD+) subunit PreT: B479_17140; dihydropyrimidine dehydrogenase (NAD+) subunit PreA: B479_17145.
5. (R)-5,6-Dihydrothymine => (R)-3-Ureidoisobutyrate. (R)-5,6-Dihydrothymine + H2O <=> (R)-3-Ureidoisobutyrate (R03055, EC 3.5.2.2). Catalysed by dihydropyrimidinase: B479_17135.
6. (R)-3-Ureidoisobutyrate => (R)-3-Amino-2-methylpropanoate. (R)-3-Ureidoisobutyrate + H2O <=> (R)-3-Amino-2-methylpropanoate + CO2 + Ammonia (R04666, EC 3.5.1.6). Catalysed by beta-ureidopropionase / N-carbamoyl-L-amino-acid hydrolase: B479_17125, B479_10860.

Further reactions
  Propanoyl-CoA <=> Propenoyl-CoA. Electron-transferring flavoprotein + Propanoyl-CoA <=> Reduced electron-transferring flavoprotein + Propenoyl-CoA (R04432, EC 1.3.8.1). Catalysed by butyryl-CoA dehydrogenase: B479_09030.
  Propenoyl-CoA <=> 3-Hydroxypropionyl-CoA. 3-Hydroxypropionyl-CoA <=> Propenoyl-CoA + H2O (R03045, EC 4.2.1.17). Catalysed by enoyl-CoA hydratase: B479_13100, B479_09035; 3-hydroxyacyl-CoA dehydrogenase / enoyl-CoA hydratase / 3-hydroxybutyryl-CoA epimerase / enoyl-CoA isomerase: fadB (B479_08300).
  3-Oxopropanoate => Acetyl-CoA. 3-Oxopropanoate + CoA + NAD+ <=> Acetyl-CoA + CO2 + NADH + H+ (R00705, EC 1.2.1.18, 1.2.1.27). Catalysed by malonate-semialdehyde dehydrogenase (acetylating) / methylmalonate-semialdehyde dehydrogenase: B479_22670, B479_03500.
  3-Oxopropanoate => Acetyl-CoA. 3-Oxopropanoate + CoA + NADP+ <=> Acetyl-CoA + CO2 + NADPH + H+ (R00706, EC 1.2.1.18). Catalysed by malonate-semialdehyde dehydrogenase (acetylating) / methylmalonate-semialdehyde dehydrogenase: B479_22670, B479_03500.
  3-Oxopropanoate <=> beta-Alanine. L-Alanine + 3-Oxopropanoate <=> Pyruvate + beta-Alanine (R00907, EC 2.6.1.18). Catalysed by beta-alanine--pyruvate transaminase: B479_03495.
  beta-Alanine => Pantothenate. ATP + (R)-Pantoate + beta-Alanine <=> AMP + Diphosphate + Pantothenate (R02473, EC 6.3.2.1). Catalysed by pantoate--beta-alanine ligase: panC (B479_22840).
  3-Aminopropanal => beta-Alanine. 3-Aminopropanal + NAD+ + H2O <=> beta-Alanine + NADH + H+ (R00904, EC 1.2.1.3). Catalysed by aldehyde dehydrogenase (NAD+): B479_15820.
  4-Aminobutyraldehyde => 4-Aminobutanoate. 4-Aminobutyraldehyde + NAD+ + H2O <=> 4-Aminobutanoate + NADH + H+ (R02549, EC 1.2.1.19, 1.2.1.3). Catalysed by aldehyde dehydrogenase (NAD+): B479_15820; aminobutyraldehyde dehydrogenase: B479_13870, B479_05715.

Compounds on the reference map, across all species
Acetyl-CoA; L-Aspartate; Malonyl-CoA; beta-Alanine; Propanoyl-CoA; Uracil; L-Histidine; 3-Oxopropanoate; Spermidine; 4-Aminobutanoate; Malonate; Carnosine; 5,6-Dihydrouracil; 4-Aminobutyraldehyde; Spermine; Propynoate; Pantothenate; Propenoyl-CoA; 1,3-Diaminopropane; 3-Hydroxypropanoate; N-Acetyl-beta-alanine; beta-Alanyl-N(pi)-methyl-L-histidine; beta-Alanyl-CoA; 3-Ureidopropionate; D-4'-Phosphopantothenate; Quinolinate; beta-Alanyl-L-arginine; beta-Alanyl-L-lysine; 3-Aminopropanal; 3-Hydroxypropionyl-CoA; beta-Nitropropanoate; 3-Aminopropiononitrile

Modules complete in this genome
  Pyrimidine degradation, uracil => beta-alanine, thymine => 3-aminoisobutanoate (M00046)

Related pathways
  Fatty acid biosynthesis; Pyrimidine metabolism; Alanine, aspartate and glutamate metabolism; Arginine and proline metabolism; Cyanoamino acid metabolism; Propanoate metabolism; Pantothenate and CoA biosynthesis
